Valine, leucine and isoleucine biosynthesis in Thermobispora bispora DSM 43833
Subsystem of KBase model GCF_000092645.1, a genome-scale metabolic model of Thermobispora bispora DSM 43833. It holds 9 reactions and 7 genes.
The model file names no subsystems; reactions are grouped by the subsystem or pathway that their identifiers have in BiGG, VMH, KEGG or MetaCyc, so a group may be only a fragment of its pathway.

1. acetyl-CoA:3-methyl-2-oxobutanoate C-acetyltransferase (thioester-hydrolysing, carboxymethyl-forming) (rxn00902_c0), EC 2.3.3.13, 4.1.3.12
   H2O + Acetyl-CoA + 3-Methyl-2-oxobutanoate → CoA + H+ + 2-Isopropylmalate  (cytosol)
   Genes: TBIS_RS05820
   KEGG R01213

2. 2-Isopropylmalate hydro-lyase (rxn02789_c0), EC 4.2.1.33
   2-Isopropylmalate ⇌ H2O + 2-Isopropylmaleate  (cytosol)
   Genes: TBIS_RS13865 or TBIS_RS13870 or (TBIS_RS13865 and TBIS_RS13870)
   KEGG R03968

3. 3-Isopropylmalate hydro-lyase (rxn02811_c0), EC 4.2.1.33
   3-Isopropylmalate ⇌ H2O + 2-Isopropylmaleate  (cytosol)
   Genes: TBIS_RS13865 or TBIS_RS13870 or (TBIS_RS13865 and TBIS_RS13870)
   KEGG R04001

4. (S)-2-Aceto-2-hydroxybutanoate:NADP+ oxidoreductase (isomerizing) (rxn03436_c0), EC 1.1.1.86, 5.4.99.3
   2-Aceto-2-hydroxybutanoate ⇌ (R)-3-Hydroxy-3-methyl-2-oxopentanoate  (cytosol)
   Genes: TBIS_RS13965
   KEGG R05069

5. (R)-2,3-Dihydroxy-3-methylpentanoate:NADP+ oxidoreductase (isomerizing) (rxn03435_c0), EC 1.1.1.86
   NADP + 2,3-Dihydroxy-3-methylvalerate ⇌ NADPH + H+ + (R)-3-Hydroxy-3-methyl-2-oxopentanoate  (cytosol)
   Genes: TBIS_RS13965
   KEGG R05068

6. 3-Isopropylmalate:NAD+ oxidoreductase (rxn03062_c0), EC 1.1.1.85
   NAD + 3-Isopropylmalate ⇌ NADH + H+ + 2-isopropyl-3-oxosuccinate  (cytosol)
   Genes: TBIS_RS13935
   KEGG R04426

7. L-Isoleucine:NAD+ oxidoreductase(deaminating) (rxn01573_c0), EC 1.4.1.9
   H2O + NAD + L-Isoleucine ⇌ NADH + NH3 + H+ + 3MOP  (cytosol)
   Genes: TBIS_RS16650
   KEGG R02196

8. (R)-2,3-Dihydroxy-3-methylpentanoate hydro-lyase (rxn03437_c0), EC 4.2.1.9
   2,3-Dihydroxy-3-methylvalerate → H2O + 3MOP  (cytosol)
   Genes: TBIS_RS12575
   KEGG R05070

9. (R)-2,3-Dihydroxy-3-methylbutanoate:NADP+ oxidoreductase (isomerizing) (rxn03068_c0), EC 1.1.1.86
   NADP + 2,3-Dihydroxy-isovalerate ⇌ NADPH + H+ + 2-Oxo-3-hydroxyisovalerate  (cytosol)
   Genes: TBIS_RS13965
   KEGG R04440